Pathway: Nitrogen cycle - Domibacillus sp. DTU_2020_1001157_1_SI_ALB_TIR_016
KEGG pathway dom01310
Organism: Domibacillus sp. DTU_2020_1001157_1_SI_ALB_TIR_016 (Prokaryotes > Bacteria > Bacilli > Domibacillus)
Derived from the reference map by orthology, which does not show that the pathway is active here.
Class: Pathway map

Assimilatory nitrate reduction, nitrate => ammonia (module M00531, complete in this genome):
1) Nitrate => Nitrite. Nitrite + Acceptor + H2O <=> Nitrate + Reduced acceptor (R00798, EC 1.7.99.-). Catalysed by assimilatory nitrate reductase catalytic subunit: RRU94_00145.
2) Nitrite => Ammonia. Ammonia + 3 NAD+ + 2 H2O <=> Nitrite + 3 NADH + 3 H+ (R00787, EC 1.7.1.4). Catalysed by nitrite reductase [NAD(P)H] small subunit: nirD (RRU94_07950), nirD (RRU94_11350), nirD (RRU94_16025); nitrite reductase [NAD(P)H] large subunit: nirB (RRU94_07955), nirB (RRU94_08835), nirB (RRU94_11345), nirB (RRU94_16030). Alternatively: Ammonia + 3 NADP+ + 2 H2O <=> Nitrite + 3 NADPH + 3 H+ (R00789, EC 1.7.1.4). Catalysed by nitrite reductase [NAD(P)H] small subunit: nirD; nitrite reductase [NAD(P)H] large subunit: nirB.

Modules complete in this genome:
- Assimilatory nitrate reduction, nitrate => ammonia (M00531)
